1679444.0 (lanl/friendlyNets): Streptomycin biosynthesis
Organism: Neoakkermansia glycaniphila
5 reactions and 3 genes.
The model file names no subsystems; reactions are grouped by the subsystem or pathway that their identifiers have in BiGG, VMH, KEGG or MetaCyc, so a group may be only a fragment of its pathway.

1. 1D-myo-Inositol 3-phosphate phosphohydrolase (rxn00883_c0), EC 3.1.3.25
   Inositol 3-phosphate + H2O → Phosphate + L-Inositol  (cytosol)
   Genes: SEI00315.1

2. dTDP-6-deoxy-L-mannose:NADP+ 4-oxidoreductase (rxn02003_c0), EC 1.1.1.133
   dTDP-rhamnose + NADP ⇌ dTDP-4-oxo-L-rhamnose + NADPH + H+  (cytosol)
   Genes: SEH69372.1

3. dTTP:alpha-D-glucose-1-phosphate thymidylyltransferase (rxn01675_c0), EC 2.7.7.24
   Glucose-1-phosphate + TTP → PPi + dTDPglucose  (cytosol)

4. dTDPglucose 4,6-hydro-lyase (rxn01997_c0), EC 4.2.1.46
   dTDPglucose → dTDP-4-oxo-6-deoxy-D-glucose + H2O  (cytosol)
   Genes: SEI01141.1

5. dTDP-4-dehydro-6-deoxy-D-glucose 3,5-epimerase (rxn02000_c0), EC 5.1.3.13
   dTDP-4-oxo-6-deoxy-D-glucose → dTDP-4-oxo-L-rhamnose  (cytosol)